filtered-Reactions.tbl (DriesClose/Validation-PaRMMoSaHN): palmitoyl ethanolamide biosynthesis
Organism: an organism or community that the file does not name
4 reactions and 1 gene.

reaction | equation | compartment | EC | gene rule | PMID
rxn05971_c0: CDP-choline:1,2-diacyl-sn-glycerol cholinephosphotransferase | CDPcholine + 1,2-Diacyl-sn-glycerol -> H+ + CMP + Lecithin | cytosol | 2.7.8.2, 2.7.8.16 | BCPNCO_14715 | -
rxn06652_c0: CDP-choline:1-alkyl-2-acetylglycerol cholinephosphotransferase | CDPcholine + 1-Alkyl-2-acetyl-sn-glycerol <-> H+ + CMP + 2-Acetyl-1-alkyl-sn-glycero-3-phosphocholine | cytosol | 2.7.8.2, 2.7.8.16 | BCPNCO_14715 | -
rxn06812_c0: CMP-N-trimethyl-2-aminoethylphosphonate:1,2-diacylglycerol cholinephosphotransferase | 1,2-Diacyl-sn-glycerol + CMP-2-trimethylaminoethylphosphonate <-> H+ + CMP + Diacylglyceryl-2-trimethylaminoethylphosphonate | cytosol | 2.7.8.2, 2.7.8.16 | BCPNCO_14715 | -
rxn07266_c0: rxn07266 | CDPcholine + 1-Alkyl-2-acylglycerol <-> H+ + CMP + 1-Radyl-2-acyl-sn-glycero-3-phosphocholine | cytosol | 2.7.8.2, 2.7.8.16 | BCPNCO_14715 | -